Homologous recombination - Lactobacillus delbrueckii subsp. bulgaricus ATCC BAA-365
KEGG pathway lbu03440
Organism: Lactobacillus delbrueckii subsp. bulgaricus ATCC BAA-365 (Prokaryotes > Bacteria > Bacilli > Lactobacillus)
Derived from the reference map by orthology, which does not show that the pathway is active here.
Class: Genetic Information Processing > Replication and repair

Genes
- LBUL_1223: exonuclease RecJ [K07462; EC 3.1.-.-]
- LBUL_0008: single-strand binding protein [K03111]
- LBUL_0004: DNA replication and repair protein RecF [K03629]
- LBUL_1168: DNA replication and repair protein RecO [K03584]
- LBUL_1513: DNA replication and repair protein RecR [K06187]
- LBUL_0535: RecA protein [K03553]
- LBUL_1407: DNA polymerase I [K02335; EC 2.7.7.7]
- LBUL_1493: Holliday junction DNA helicase subunit RuvA [K03550]
- LBUL_1492: Holliday junction DNA helicase subunit RuvB [K03551; EC 5.6.2.4]
- LBUL_1296: ATP-dependent DNA helicase RecG [K03655; EC 5.6.2.4]
- LBUL_0691: ATP-dependent DNA helicase, RecD/TraA family [K03581; EC 3.1.11.5]
- LBUL_0760: DNA polymerase III catalytic subunit, DnaE type [K02337; EC 2.7.7.7]
- LBUL_1246: DNA polymerase III catalytic subunit, PolC type [K03763; EC 2.7.7.7]
- LBUL_0002: DNA polymerase III, beta subunit [K02338; EC 2.7.7.7]
- LBUL_1515: DNA polymerase III, gamma/tau subunit [K02343; EC 2.7.7.7]
- LBUL_0704: DNA polymerase III, delta subunit [K02340; EC 2.7.7.7]
- LBUL_1509: DNA replication ATPase [K02341; EC 2.7.7.7]
- LBUL_0576: DNA polymerase III, epsilon subunit related 3'-5' exonuclease [K02342; EC 2.7.7.7]
- LBUL_1080: DNA polymerase III, epsilon subunit related 3'-5' exonuclease [K02342; EC 2.7.7.7]
- LBUL_1310: replication restart DNA helicase PriA [K04066; EC 5.6.2.4]
